wProt1 (hongzhonglu/digital_cell_course): Lysine biosynthesis
Organism: Saccharomyces cerevisiae S288C
19 reactions and 13 genes.
The model file names no subsystems; reactions are grouped by the subsystem or pathway that their identifiers have in BiGG, VMH, KEGG or MetaCyc, so a group may be only a fragment of its pathway.

- ATP + L-aspartate + 1.22369e-06 prot_P10869 → 4-phospho-L-aspartate + ADP in the cytoplasm. aspartate kinase (No1), encoded by HOM3 [YER052C].
- 4-phospho-L-aspartate + H+ + NADPH + 1.46353e-06 prot_P13663 → L-aspartate 4-semialdehyde + NADP(+) + phosphate in the cytoplasm. aspartate-semialdehyde dehydrogenase (No1), encoded by HOM2 [YDR158W].
- H+ + L-aspartate 4-semialdehyde + NADH + 1.23019e-05 prot_P31116 → L-homoserine + NAD in the cytoplasm. homoserine dehydrogenase (NADH) (No1), encoded by HOM6 [YJR139C].
- H+ + L-aspartate 4-semialdehyde + NADPH + 1.23019e-05 prot_P31116 → L-homoserine + NADP(+) in the cytoplasm. homoserine dehydrogenase (NADP) (No1), encoded by HOM6 [YJR139C].
- homoisocitrate [mitochondrion] + NAD [mitochondrion] + 1.63399e-05 prot_P40495 [cytoplasm] → 2-oxoadipic acid [mitochondrion] + CO2 [mitochondrion] + H+ [mitochondrion] + NADH [mitochondrion]. homoisocitrate dehydrogenase (No1), encoded by LYS12 [YIL094C].
- ATP + H+ + L-2-aminoadipate + NADPH + 6.66134e-06 prot_P07702 + 6.66134e-06 prot_P50113 → AMP + diphosphate + L-allysine + NADP(+) in the cytoplasm. L-aminoadipate-semialdehyde dehydrogenase (NADPH) (No1), encoded by LYS2 [YBR115C] and LYS5 [YGL154C].
- H+ + L-allysine + L-glutamate + NADPH + 8.47478e-07 prot_P38999 → H2O + L-saccharopine + NADP(+) in the cytoplasm. saccharopine dehydrogenase (NADP, L-glutamate forming) (No1), encoded by LYS9 [YNR050C].
- H2O + L-saccharopine + NAD + 1.47754e-05 prot_P38998 → 2-oxoglutarate + H+ + L-lysine + NADH in the cytoplasm. saccharopine dehydrogenase (NAD, L-lysine forming) (No1), encoded by LYS1 [YIR034C].
- 2-oxoglutarate + L-phenylalanine + 2.31481e-07 prot_P53090 → keto-phenylpyruvate + L-glutamate in the cytoplasm. phenylalanine transaminase (No1), encoded by ARO8 [YGL202W].
- keto-phenylpyruvate + L-glutamate + 2.31481e-07 prot_P53090 → 2-oxoglutarate + L-phenylalanine in the cytoplasm. phenylalanine transaminase (reversible) (No1), encoded by ARO8 [YGL202W].
- 2-oxoglutarate + L-tryptophan + 7.93651e-07 prot_P53090 → indole-3-pyruvate + L-glutamate in the cytoplasm. tryptophan transaminase (No1), encoded by ARO8 [YGL202W].
- 2-oxoadipic acid + L-glutamate → pmet_r_0018 in the cytoplasm. 2-aminoadipate transaminase (arm), encoded by YER152C or ARO8 [YGL202W] or BNA3 [YJL060W].
- 3-(4-hydroxyphenyl)pyruvate + L-glutamate + 2.31481e-07 prot_P53090 → 2-oxoglutarate + L-tyrosine in the cytoplasm. tyrosine transaminase (No1), encoded by ARO8 [YGL202W].
- 2-oxoglutarate + L-2-aminoadipate → pmet_r_0018_REV in the cytoplasm. 2-aminoadipate transaminase (reversible) (arm), encoded by YER152C or ARO8 [YGL202W] or BNA3 [YJL060W].
- 2-oxoglutarate + L-tyrosine + 5.55556e-07 prot_P53090 → 3-(4-hydroxyphenyl)pyruvate + L-glutamate in the cytoplasm. tyrosine transaminase (reversible) (No1), encoded by ARO8 [YGL202W].
- homoisocitrate → pmet_r_0542_REV in the mitochondrion. homoacontinate hydratase (reversible) (arm), encoded by ACO2 [YJL200C] or LYS4 [YDR234W].
- homocitrate [mitochondrion] + 0.000111111 prot_P49367 [cytoplasm] → but-1-ene-1,2,4-tricarboxylic acid [mitochondrion] + H2O [mitochondrion]. 2-methylcitrate dehydratase (No1), encoded by LYS4 [YDR234W].
- but-1-ene-1,2,4-tricarboxylic acid + H2O → pmet_r_0542 in the mitochondrion. homoacontinate hydratase (arm), encoded by ACO2 [YJL200C] or LYS4 [YDR234W].
- but-1-ene-1,2,4-tricarboxylic acid [mitochondrion] + H2O [mitochondrion] + 0.000111111 prot_P49367 [cytoplasm] → homocitrate [mitochondrion]. 2-methylcitrate dehydratase (reversible) (No1), encoded by LYS4 [YDR234W].